A KEGG organism pathway
Organism: Riemerella anatipestifer RA-CH-1 (Prokaryotes > Bacteria > Bacteroidota > Riemerella)
The steps and any description are KEGG's general ones. This genome's genes are matched to them by orthology.

[Reactions]
  Nicotinate D-ribonucleotide <=> Deamino-NAD+. ATP + Nicotinate D-ribonucleotide <=> Diphosphate + Deamino-NAD+ (R03005, EC 2.7.7.18). Catalysed by nicotinate-nucleotide adenylyltransferase: B739_1003.
  Deamino-NAD+ => NAD+. ATP + Deamino-NAD+ + Ammonia <=> AMP + Diphosphate + NAD+ (R00189, EC 6.3.1.5). Catalysed by NAD+ synthase: B739_0242.
  Succinate semialdehyde => Succinate. Succinate semialdehyde + NAD+ + H2O <=> Succinate + NADH + H+ (R00713, EC 1.2.1.16). Catalysed by succinate-semialdehyde dehydrogenase / glutarate-semialdehyde dehydrogenase: B739_0915.
  Succinate semialdehyde => Succinate. Succinate semialdehyde + NADP+ + H2O <=> Succinate + NADPH + H+ (R00714, EC 1.2.1.16, 1.2.1.79). Catalysed by succinate-semialdehyde dehydrogenase / glutarate-semialdehyde dehydrogenase: B739_0915.
  Nicotinate D-ribonucleotide <=> Nicotinate. Nicotinate D-ribonucleotide + Diphosphate + ADP + Orthophosphate <=> Nicotinate + 5-Phospho-alpha-D-ribose 1-diphosphate + ATP + H2O + H+ (R01724, EC 6.3.4.21). Catalysed by nicotinate phosphoribosyltransferase: B739_0491.
  Nicotinate D-ribonucleotide => Nicotinate D-ribonucleoside. Nicotinate D-ribonucleotide + H2O <=> Nicotinate D-ribonucleoside + Orthophosphate (R03346, EC 3.1.3.5). Catalysed by 5'-nucleotidase: B739_1595; 5'/3'-nucleotidase: B739_0702; 5'-nucleotidase / UDP-sugar diphosphatase: B739_1594.
  Nicotinate D-ribonucleoside <=> Nicotinate. Nicotinate D-ribonucleoside + Orthophosphate <=> Nicotinate + alpha-D-Ribose 1-phosphate + H+ (R02295, EC 2.4.2.1). Catalysed by purine-nucleoside phosphorylase: B739_1220.
  Nicotinamide => Nicotinate. Nicotinamide + H2O <=> Nicotinate + Ammonia (R01268, EC 3.5.1.19). Catalysed by nicotinamidase/pyrazinamidase: B739_1729.
  Nicotinamide D-ribonucleotide <=> NAD+. ATP + Nicotinamide D-ribonucleotide <=> Diphosphate + NAD+ (R00137, EC 2.7.7.18). Catalysed by nicotinate-nucleotide adenylyltransferase: B739_1003.
  NAD+ => NADP+. ATP + NAD+ <=> ADP + NADP+ (R00104, EC 2.7.1.23). Catalysed by NAD+ kinase: B739_0955.
  NAD+ => Nicotinamide. NAD+ + Histone N6-acetyl-L-lysine + H2O <=> Nicotinamide + Histone-L-lysine + O-Acetyl-ADP-ribose + H+ (R10633, EC 2.3.1.286). Catalysed by NAD-dependent protein deacetylase/lipoamidase: B739_2097.
  NAD+ => Nicotinamide. NAD+ + Protein N6-acetyl-L-lysine + H2O <=> Nicotinamide + Protein lysine + O-Acetyl-ADP-ribose + H+ (R10634, EC 2.3.1.286). Catalysed by NAD-dependent protein deacetylase/lipoamidase: B739_2097.
  Nicotinamide D-ribonucleotide => Nicotinamide-beta-riboside. Nicotinamide D-ribonucleotide + H2O <=> Nicotinamide-beta-riboside + Orthophosphate (R02323, EC 3.1.3.5). Catalysed by 5'-nucleotidase: B739_1595; 5'/3'-nucleotidase: B739_0702; 5'-nucleotidase / UDP-sugar diphosphatase: B739_1594.
  Nicotinamide-beta-riboside <=> Nicotinamide. Nicotinamide-beta-riboside + Orthophosphate <=> Nicotinamide + alpha-D-Ribose 1-phosphate (R02294, EC 2.4.2.1). Catalysed by purine-nucleoside phosphorylase: B739_1220.

Name of this pathway: Nicotinate and nicotinamide metabolism - Riemerella anatipestifer RA-CH-1
KEGG pathway rag00760
Class: Metabolism > Metabolism of cofactors and vitamins
